Path2Models BMID000000140712: Pyrimidine metabolism
Organism: Neisseria meningitidis serogroup B (strain MC58)
52 reactions and 58 genes.
The model assigns no subsystems; reactions are grouped by the KEGG pathway of their KEGG reaction, so a group may be only a fragment of its pathway. Arrows are two-way because the pipeline did not curate directions.

- UDP + ADP <-> ATP + UMP(2-) in the intracellular. ATP:UMP phosphotransferase (EC 2.7.4.14, 2.7.4.22, 2.7.4.25, 2.7.4.4), encoded by NMB2103 or NMB1300 or MetaCyc_GHGG_2168_MONOMER or MetaCyc_GHGG_1338_MONOMER.
- uracil + 5-phosphoribosyl diphosphate <-> diphosphate(3-) + UMP(2-) in the intracellular. UMP:diphosphate phospho-alpha-D-ribosyltransferase (EC 2.4.2.9), encoded by NMB0774 or MetaCyc_GHGG_805_MONOMER.
- orotate + 5-phosphoribosyl diphosphate <-> diphosphate(3-) + orotidine 5'-phosphate(3-) in the intracellular. Orotidine-5'-phosphate:diphosphate phospho-alpha-D-ribosyl-transferase (EC 2.4.2.10), encoded by NMB1874 or MetaCyc_GHGG_1930_MONOMER.
- H(+) + orotidine 5'-phosphate(3-) <-> CO(2) + UMP(2-) in the intracellular. orotidine-5'-phosphate carboxy-lyase (UMP-forming) (EC 4.1.1.23), encoded by NMB0824 or MetaCyc_GHGG_855_MONOMER.
- H2O + UMP(2-) <-> uridine + phosphate in the intracellular. Uridine 5'-monophosphate phosphohydrolase (EC 3.1.3.1, 3.1.3.2, 3.1.3.25, 3.1.3.31, 3.1.3.5, 3.1.4.16), encoded by NMB1484.
- H(+) + ADP + UMP(2-) <-> uridine + ATP in the intracellular. ATP:uridine 5'-phosphotransferase (EC 2.7.1.48), no gene assigned.
- H(+) + uridine + GTP <-> H(+) + GDP(2-) + UMP(2-) in the intracellular. GTP:uridine 5'-phosphotransferase (EC 2.7.1.48), no gene assigned.
- H(+) + cytidine + GTP <-> H(+) + GDP(2-) + CMP in the intracellular. GTP:cytidine 5'-phosphotransferase (EC 2.7.1.-, 2.7.1.48), no gene assigned.
- H(+) + diphosphate(3-) + UMP(2-) <-> UTP (3-) + H2O in the intracellular. Uridine triphosphate pyrophosphohydrolase (EC 3.1.3.31, 3.1.4.1, 3.6.1.19, 3.6.1.23, 3.6.1.8, 3.6.1.9), encoded by NMB0639.
- diphosphate(3-) + A 3'-phosphopolynucleotide <-> UTP (3-) + A 3'-phosphopolynucleotide in the intracellular. UTP:RNA uridylyltransferase (EC 2.7.7.48, 2.7.7.52, 2.7.7.6), encoded by NMB0132 or NMB0133 or NMB0168 or NMB1660.
- UDP + A 3'-phosphopolynucleotide <-> A 3'-phosphopolynucleotide + phosphate in the intracellular. polyribonucleotide:phosphate uridylyltransferase (EC 2.7.7.8), encoded by NMB0758.
- A 3'-phosphopolynucleotide + CTP(3-) <-> diphosphate(3-) + A 3'-phosphopolynucleotide in the intracellular. CTP:RNA cytidylyltransferase (DNA-directed) (EC 2.7.7.48, 2.7.7.6), encoded by NMB0132 or NMB0133 or NMB0168 or NMB1660.
- CDP + A 3'-phosphopolynucleotide <-> A 3'-phosphopolynucleotide + phosphate in the intracellular. polyribonucleotide:phosphate cytidylyltransferase (EC 2.7.7.8), encoded by NMB0758.
- diphosphate(3-) + DNA <-> dCTP(3-) + DNA in the intracellular. Deoxycytidine triphosphate:DNA deoxynucleotidyltransferase (DNA-directed) (EC 2.7.7.7), encoded by NMB0708 or NMB0769 or NMB1443 or NMB1451 or NMB1514 or NMB1568 or NMB1827 or NMB1902 or NMB1982.
- H(+) + ATP + dCDP <-> dCTP(3-) + ADP in the intracellular. ATP:dCDP phosphotransferase (EC 2.7.4.6), encoded by NMB1307 or MetaCyc_GHGG_1345_MONOMER.
- H(+) + H2O + dCTP(3-) <-> NH4(+) + dUTP(3-) in the intracellular. dCTP aminohydrolase (EC 3.5.4.13, 3.5.4.14), encoded by NMB0849 or MetaCyc_GHGG_971_MONOMER or MetaCyc_GHGG_880_MONOMER.
- H2O + dUTP(3-) <-> H(+) + diphosphate(3-) + dUMP in the intracellular. dUTP nucleotidohydrolase (EC 3.6.1.19, 3.6.1.23), encoded by NMB0893 or NMB0639 or MetaCyc_GHGG_929_MONOMER.
- dUDP + ADP <-> dUMP + ATP in the intracellular. ATP:dUMP phosphotransferase (EC 2.7.4.14, 2.7.4.22, 2.7.4.25, 2.7.4.4, 2.7.4.9, 2.7.4.-), encoded by NMB0670.
- (6R)-5,10-methylenetetrahydrofolate + dUMP <-> dTMP + dihydrofolate(2-) in the intracellular. 5,10-Methylenetetrahydrofolate:dUMP C-methyltransferase (EC 2.1.1.45), encoded by NMB1709 or MetaCyc_GHGG_1764_MONOMER.
- dTDP + ADP <-> dTMP + ATP in the intracellular. ATP:dTMP phosphotransferase (EC 2.7.4.12, 2.7.4.9), encoded by NMB0670 or MetaCyc_GHGG_697_MONOMER.
- H2O + dTMP <-> thymidine + phosphate in the intracellular. Thymidylate 5'-phosphohydrolase (EC 3.1.3.35, 3.1.3.5), encoded by NMB1484.
- H(+) + dTMP + ADP <-> ATP + thymidine in the intracellular. ATP:thymidine 5'-phosphotransferase (EC 2.7.1.21), no gene assigned.
- thymidine + phosphate <-> thymine + 2-deoxy-alpha-D-ribose 1-phosphate(2-) in the intracellular. thymidine:phosphate deoxy-alpha-D-ribosyltransferase (EC 2.4.2.2, 2.4.2.4), no gene assigned.
- diphosphate(3-) + DNA <-> dTTP(3-) + DNA in the intracellular. deoxythymidine triphosphate:DNA deoxynucleotidyltransferase (DNA-directed) (EC 2.7.7.7), encoded by NMB0708 or NMB0769 or NMB1443 or NMB1451 or NMB1514 or NMB1568 or NMB1827 or NMB1902 or NMB1982.
- H(+) + dTDP + ATP <-> dTTP(3-) + ADP in the intracellular. ATP:dTDP phosphotransferase (EC 2.7.4.6), encoded by NMB1307 or MetaCyc_GHGG_1345_MONOMER.
- H(+) + ATP + dUDP <-> dUTP(3-) + ADP in the intracellular. ATP:dUDP phosphotransferase (EC 2.7.4.6), encoded by NMB1307 or MetaCyc_GHGG_1345_MONOMER.
- H(+) + H2O + CTP(3-) <-> UTP (3-) + NH4(+) in the intracellular. CTP aminohydrolase (EC 3.5.4.13), encoded by NMB0849.
- 2 H(+) + CTP(3-) + ADP + phosphate <-> UTP (3-) + NH4(+) + ATP in the intracellular. UTP:ammonia ligase (ADP-forming) (EC 6.3.4.2), encoded by NMB1554.
- H(+) + H2O + cytosine <-> NH4(+) + uracil in the intracellular. Cytosine aminohydrolase (EC 3.5.4.1), no gene assigned.
- H(+) + H2O + cytidine <-> NH4(+) + uridine in the intracellular. Cytidine aminohydrolase (EC 3.5.4.5), no gene assigned.
- H(+) + H2O + 2'-deoxycytidine <-> NH4(+) + 2'-deoxyuridine in the intracellular. Deoxycytidine aminohydrolase (EC 3.5.4.14, 3.5.4.5), encoded by MetaCyc_GHGG_971_MONOMER.
- uridine + phosphate <-> uracil + alpha-D-ribose 1-phosphate(2-) in the intracellular. Uridine:phosphate alpha-D-ribosyltransferase (EC 2.4.2.2, 2.4.2.3), no gene assigned.
- H2O + pseudouridine 5'-phosphate(2-) <-> uracil + D-ribose 5-phosphate in the intracellular. uracil hydro-lyase (adding D-ribose 5-phosphate;pseudouridine-5'-phosphate-forming) (EC 3.2.-.-, 4.2.1.70), encoded by MetaCyc_GHGG_1412_MONOMER.
- H(+) + UDP + ATP <-> UTP (3-) + ADP in the intracellular. ATP:UDP phosphotransferase (EC 2.7.4.6), encoded by NMB1307 or MetaCyc_GHGG_1345_MONOMER.
- 2 H(+) + CTP(3-) + ADP + L-glutamate + phosphate <-> UTP (3-) + H2O + ATP + L-glutamine zwitterion in the intracellular. UTP:L-glutamine amido-ligase (ADP-forming) (EC 6.3.4.2), encoded by NMB1554 or MetaCyc_GHGG_1595_MONOMER.
- H2O + 2 ATP + L-glutamine zwitterion + bicarbonate <-> 2 H(+) + carbamoyl phosphate(2-) + 2 ADP + L-glutamate + phosphate in the intracellular. hydrogen-carbonate:L-glutamine amido-ligase (ADP-forming, carbamate-phosphorylating) (EC 6.3.5.5), encoded by NMB1849 or NMB1855 or MetaCyc_GHGG_1905_MONOMER or MetaCyc_GHGG_1911_MONOMER.
- H(+) + N-carbamoyl-L-aspartate(2-) + phosphate <-> carbamoyl phosphate(2-) + L-aspartate(1-) in the intracellular. carbamoyl-phosphate:L-aspartate carbamoyltransferase (EC 2.1.3.2), encoded by NMB0106 or NMB0107 or MetaCyc_GHGG_112_MONOMER or MetaCyc_GHGG_113_MONOMER.
- orotate + succinate(2-) <-> (S)-dihydroorotate + fumarate(2-) in the intracellular. (S)-dihydroorotate:fumarate oxidoreductase (EC 1.3.98.1), encoded by NMB0221 or MetaCyc_GHGG_236_MONOMER.
- H2O + (S)-dihydroorotate <-> H(+) + N-carbamoyl-L-aspartate(2-) in the intracellular. (S)-dihydroorotate amidohydrolase (EC 3.5.2.3), encoded by NMB0682 or MetaCyc_GHGG_710_MONOMER.
- orotate + a quinol <-> a quinone + (S)-dihydroorotate in the intracellular. (S)-dihydroorotate:quinone oxidoreductase (EC 1.3.5.2), encoded by NMB0221.
- H(+) + NADH(2-) + orotate <-> (S)-dihydroorotate + NAD(+) in the intracellular. (S)-dihydroorotate:NAD+ oxidoreductase (EC 1.3.1.14, 1.3.3.2, 1.3.99.11), encoded by NMB0221 or MetaCyc_GHGG_236_MONOMER.
- H(+) + CDP + ATP <-> CTP(3-) + ADP in the intracellular. ATP:CDP phosphotransferase (EC 2.7.4.3, 2.7.4.6), encoded by NMB1307 or MetaCyc_GHGG_1345_MONOMER.
- CDP + ADP <-> ATP + CMP in the intracellular. ATP:CMP phosphotransferase (EC 2.7.4.14, 2.7.4.25, 2.7.4.3), encoded by NMB1300 or MetaCyc_GHGG_1338_MONOMER.
- H2O + CMP <-> cytidine + phosphate in the intracellular. Cytidine-5'-monophosphate phosphohydrolase (EC 3.1.3.1, 3.1.3.2, 3.1.3.5), encoded by NMB1484.
- H(+) + CMP + ADP <-> ATP + cytidine in the intracellular. ATP:cytidine 5'-phosphotransferase (EC 2.7.1.-, 2.7.1.48, 2.7.1.76), no gene assigned.
- H(+) + pseudouridine 5'-phosphate(2-) + ADP <-> ATP + pseudouridine in the intracellular. ATP:pseudouridine 5'-phosphotransferase (EC 2.7.1.83), no gene assigned.
- thioredoxin + UDP <-> thioredoxin disulfide + H2O + dUDP in the intracellular. 2'-Deoxyuridine 5'-diphosphate:oxidized-thioredoxin 2'-oxidoreductase (EC 1.17.4.1), encoded by NMB1288 or NMB1291 or MetaCyc_GHGG_1326_MONOMER or MetaCyc_GHGG_1329_MONOMER.
- H(+) + thioredoxin disulfide + NADPH <-> thioredoxin + NADP(+) in the intracellular. NADPH:oxidized-thioredoxin oxidoreductase (EC 1.6.4.5, 1.8.1.9), encoded by NMB1324 or MetaCyc_GHGG_1362_MONOMER.
- thioredoxin + CDP <-> thioredoxin disulfide + H2O + dCDP in the intracellular. 2'-Deoxycytidine diphosphate:oxidized-thioredoxin 2'-oxidoreductase (EC 1.17.4.1), encoded by NMB1288 or NMB1291.
- dCDP + ADP <-> dCMP(2-) + ATP in the intracellular. ATP:dCMP phosphotransferase (EC 2.7.4.14, 2.7.4.25, 2.7.4.-), encoded by NMB1300 or MetaCyc_GHGG_1338_MONOMER.
- H2O + dCMP(2-) <-> 2'-deoxycytidine + phosphate in the intracellular. 2'-Deoxycytidine 5'-monophosphate phosphohydrolase (EC 3.1.3.-, 3.1.3.5), encoded by NMB1484.
- H2O + dCDP <-> H(+) + dCMP(2-) + phosphate in the intracellular. dCDP nucleotidohydrolase (EC 3.6.1.12, 3.6.1.15, 3.6.1.19, 3.6.1.6, 3.6.1.9), encoded by NMB1300.